One subsystem of Saccharomyces cerevisiae S288c (tkn-tub/bioelectrodynamics), a genome-scale metabolic model of Saccharomyces cerevisiae S288C: 6 reactions.
The model file names no subsystems; reactions are grouped by the subsystem or pathway that their identifiers have in BiGG, VMH, KEGG or MetaCyc, so a group may be only a fragment of its pathway.

1. Endo 1 3 beta glucan glucohydrase
   1 3 beta D Glucan + H2O => D Glucose  (AUXOS)

2. Endo 1 3 beta glucan glucohydrase
   1 3 beta D Glucan + H2O => D Glucose  (PROTS)

3. Exo 1 3 beta glucan glucohydrase
   1 3 beta D Glucan + H2O => D Glucose  (extracellular space)

4. Exo 1 3 beta glucan glucohydrase
   1 3 beta D Glucan + H2O => D Glucose  (extracellular space)

5. alpha glucosidase
   H2O + Maltose => 2 D Glucose  (AUXOS)

6. alpha glucosidase
   H2O + Maltose => 2 D Glucose  (PROTS)

Subsystem: Starch and sucrose metabolism